One subsystem of Mannheimia_succiniciproducens_MBEL55E_SEED_model (yw595/SEED), a genome-scale metabolic model of [Mannheimia] succiniciproducens MBEL55E: 4 reactions and 4 genes.

- D-Mucic acid => H2O + 5-Dehydro-4-deoxy-D-glucarate in the cytosol. D-galactarate hydro-lyase (EC 4.2.1.42), encoded by peg.654.
- 5-Dehydro-4-deoxy-D-glucarate <=> Pyruvate + Tartronate semialdehyde in the cytosol. 5-Dehydro-4-deoxy-D-glucarate tartronate-semialdehyde-lyase (EC 4.1.2.20), encoded by peg.650.
- NAD + Glycerate <=> NADH + H+ + Tartronate semialdehyde in the cytosol. (R)-Glycerate:NAD+ oxidoreductase (EC 1.1.1.60), encoded by peg.651.
- D-Glucarate => H2O + 5-Dehydro-4-deoxy-D-glucarate in the cytosol. D-Glucarate hydro-lyase (EC 4.2.1.40), encoded by peg.649.

Subsystem: D-galactarate, D-glucarate and D-glycerate catabolism